methylgallate degradation in an organism or community that the file does not name
Subsystem of GCA_025147485.1 (dienerlab/2026_strain_course), a genome-scale metabolic model of an organism or community that the file does not name. It holds 4 reactions and 3 genes.

reaction | equation | compartment | EC | gene rule | PMID
oxaloacetate carboxy-lyase (pyruvate-forming) | H+ + Oxaloacetate → CO2 + Pyruvate | cytosol | 1.1.1.40 | CP102263_1_1968 or CP102263_1_2145 or CP102263_1_3658 | -
D-4-Hydroxy-2-oxoglutarate glyoxylate-lyase | (2R)-2-hydroxy-4-oxopentanedioate ⇌ Pyruvate + Glyoxalate | cytosol | 4.1.1.112 | CP102263_1_1968 or CP102263_1_2145 | -
2-Hydroxyethylenedicarboxylate carboxy-lyase (pyruvate-forming) | H+ + enol-Oxaloacetate → CO2 + Pyruvate | cytosol | 4.1.1.112 | CP102263_1_1968 or CP102263_1_2145 | -
methyloxaloacetate carboxy-lyase (2-oxobutanoate-forming) | H+ + Methyloxaloacetate → CO2 + 2-Oxobutyrate | cytosol | 4.1.1.112 | CP102263_1_1968 or CP102263_1_2145 | -